One subsystem of AGORA2 Escherichia coli DEC14B, a genome-scale metabolic model of Escherichia coli DEC14B, version 2.01: 21 reactions and 43 genes.

reaction | equation | compartment | EC | gene rule | PMID
2-Hydroxy-3-oxoadipate glyoxylate-lyase (carboxylating) | 2-Hydroxy-3-oxoadipate + CO2 <-> 2-Oxoglutarate + glyoxylate + H+ | cytosol | - | BE76_RS11150 | -
glyoxalate carboligase | 2 glyoxylate + H+ -> 2-Hydroxy-3-oxopropanoate + CO2 | cytosol | 4.1.1.47 | WP_001433183.1 or BE76_RS20545 | -
hydroxypyruvate isomerase | 3-hydroxypyruvate <-> 2-Hydroxy-3-oxopropanoate | cytosol | 5.3.1.22 | BE76_RS20540 or BE76_RS08890 or WP_000943556.1 | -
tartronate semialdehyde reductase irreversible | 2-Hydroxy-3-oxopropanoate + H+ + NADH -> D-glycerate + NAD+ | cytosol | - | (BE76_RS06785 or WP_000765839.1 or BE76_RS20535 or WP_001303675.1) or (WP_001303675.1 or BE76_RS20535 or WP_000765839.1 or BE76_RS06785) | -
Glycerate Kinase | ATP + D-glycerate -> D-Glycerate 2-phosphate + ADP + H+ | cytosol | 2.7.1.165, 2.7.1.31 | BE76_RS10480 or BE76_RS14220 or WP_000789751.1 | -
tartronate semialdehyde reductase, NADP | 2-Hydroxy-3-oxopropanoate + H+ + NADPH <-> D-glycerate + NADP+ | cytosol | 1.1.1.60 | (BE76_RS06785 or WP_000765839.1 or BE76_RS20535 or WP_001303675.1) or (BE76_RS20535 or WP_001303675.1 or BE76_RS06785 or WP_000765839.1) | -
Glyoxylate Oxidase | glyoxylate + H2O + NAD+ -> 2 H+ + NADH + oxalate(2-) | cytosol | - | WP_001075690.1 or WP_000183978.1 or WP_000153502.1 or WP_000115957.1 | -
Glyoxylate synthase, reversible | CoA + H+ + L-malate <-> Acetyl-CoA + glyoxylate + H2O | cytosol | 2.3.3.9 | 868202.3.3653_45.peg or 868202.3.4801_44.peg | -
Formate Dehydrogenase | Formate + NAD+ -> CO2 + NADH | cytosol | 1.2.1.2 | BE76_RS15020 or (BE76_RS15030 or BE76_RS15035) or BE76_RS15025 or BE76_RS14620 or (BE76_RS02905 or BE76_RS02910) or BE76_RS02920 or BE76_RS02915 or BE76_RS02900 | -
Formamide hydro-lyase | Formamide <-> hydrogen cyanide + H2O | cytosol | - | WP_001199390.1 | -
Glycolaldehyde dehydrogenase | glycolaldehyde + H2O + NAD+ <-> glycolate + 2 H+ + NADH | cytosol | 1.2.1.21 | BE76_RS15290 | -
Glycolate oxidase | glycolate + O2 -> glyoxylate + Hydrogen peroxide | cytosol | 1.1.3.15 | WP_000026090.1 or (BE76_RS07480 and unknown gene) | -
Glycolate oxidase | glycolate + Ubiquinone-8 -> glyoxylate + Ubiquinol-8 | cytosol | 1.1.3.15 | BE76_RS07490 and BE76_RS07480 and BE76_RS07485 | -
Glycolate oxidase | glycolate + Menaquinone 8 -> glyoxylate + Menaquinol 8 | cytosol | 1.1.3.15 | BE76_RS07485 and BE76_RS07480 and BE76_RS07490 | -
Glycolate oxidase | 2-Demethylmenaquinone 8 + glycolate -> 2-Demethylmenaquinol 8 + glyoxylate | cytosol | 1.1.3.15 | BE76_RS07480 and BE76_RS07485 and BE76_RS07490 | -
lacaldehyde reductase (S-propane-1,2-diol forming) | H+ + (S)-lactaldehyde + NADH <-> (S)-propane-1,2-diol + NAD+ | cytosol | 1.1.1.77 | (WP_000013584.1 or BE76_RS08605) or (BE76_RS08605 or WP_000013584.1) | -
Phosphoglycolate Phosphatase | 2-phosphonatoglycolate(3-) + H2O -> glycolate + phosphate | cytosol | 3.1.3.18 | BE76_RS05635 or WP_001031729.1 | -
(R,R)-tartrate carboxy-lyase (D-glycerate-forming), irreversible | H+ + L-tartrate -> CO2 + D-glycerate | cytosol | - | BE76_RS13455 and BE76_RS13455 | -
L(+)-tartrate dehydratase | L-tartrate -> H2O + Oxaloacetate | cytosol | 4.2.1.32 | BE76_RS07085 or BE76_RS07090 | -
tartrate dehydrogenase | NAD+ + L-tartrate <-> H+ + NADH + Oxaloglycolate | cytosol | 1.1.1.93 | (BE76_RS13455 and BE76_RS13455) or (WP_000978509.1 or BE76_RS13455) | -
meso-Tartaric acid:NAD+ oxidoreductase | NAD+ + meso-Tartrate <-> H+ + NADH + Oxaloglycolate | cytosol | 1.1.1.93 | (BE76_RS13455 and BE76_RS13455) or (WP_000978509.1 or BE76_RS13455) | -

Genes: BE76_RS11150, BE76_RS15020, BE76_RS15030, BE76_RS15035, BE76_RS15025, BE76_RS14620, BE76_RS02905, BE76_RS02910, BE76_RS02920, BE76_RS02915, BE76_RS02900, WP_001199390.1, BE76_RS15290, WP_001433183.1, BE76_RS20545, WP_001075690.1, WP_000183978.1, WP_000153502.1, WP_000115957.1, 868202.3.3653_45.peg, 868202.3.4801_44.peg, BE76_RS10480, BE76_RS14220, WP_000789751.1, WP_000026090.1, BE76_RS07480, BE76_RS07490, BE76_RS07485, BE76_RS20540, BE76_RS08890, WP_000943556.1, WP_000013584.1, BE76_RS08605, BE76_RS05635, WP_001031729.1, BE76_RS13455, BE76_RS07085, BE76_RS07090, WP_000978509.1, BE76_RS06785, WP_000765839.1, BE76_RS20535, WP_001303675.1

Subsystem: Glyoxylate and dicarboxylate metabolism